AGORA2 Clostridium clostridioforme 90A8: Glycine, serine, alanine, and threonine metabolism
Organism: Clostridium clostridioforme 90A8
19 reactions and 49 genes.

- 3,4-Dihydroxypyridine + O-Acetyl-L-serine <=> 3-(3,4-Dihydroxypyridin-1-yl)-L-alanine + Acetate + 2 H+ in the cytosol. O3-Acetyl-L-serine acetate-lyase (adding 3,4-dihydroxypyridin-1-yl), encoded by HMPREF1090_RS17930 or WP_002584024.1.
- L-aspartate + ATP => 4-Phospho-L-aspartate + ADP in the cytosol. aspartate kinase, irreversible, encoded by 999408.3.15.peg or 999408.3.1960.peg.
- L-Aspartate 4-semialdehyde + NADP+ + phosphate <=> 4-Phospho-L-aspartate + H+ + NADPH in the cytosol. aspartate-semialdehyde dehydrogenase (EC 1.2.1.11), encoded by 999408.3.2246_2.peg.
- Choline sulfate + H2O => Choline + H+ + sulfate in the cytosol. Choline sulfate sulfohydrolase (EC 3.1.6.6), encoded by HMPREF1090_RS19120.
- Choline + NAD+ => betaine aldehyde + H+ + NADH in the cytosol. choline dehydrogenase (EC 1.1.1.-, 1.1.1.1), encoded by HMPREF1090_RS27255 or HMPREF1090_RS04240 or HMPREF1090_RS24760 or HMPREF1090_RS28850 or WP_002583250.1 or HMPREF1090_RS15075 or HMPREF1090_RS22810 or HMPREF1090_RS14840 or HMPREF1090_RS15080.
- creatine + H2O <=> Sarcosine + Urea in the cytosol. Creatine amidinohydrolase, encoded by HMPREF1090_RS01425.
- L-serine + 5,6,7,8-Tetrahydrofolate <=> Glycine + H2O + 5,10-Methylenetetrahydrofolate in the cytosol. Glycine Hydroxymethyltransferase, Reversible (EC 2.1.2.1), encoded by 999408.3.228.peg or 999408.3.5196.peg or 999408.3.5568.peg.
- Glycine + H+ + Lipoylprotein => S-Aminomethyldihydrolipoylprotein + CO2 in the cytosol. glycine-cleavage complex (EC 1.4.4.2), encoded by (HMPREF1090_RS13300 or HMPREF1090_RS11215) or (HMPREF1090_RS13305 or HMPREF1090_RS11210).
- S-Aminomethyldihydrolipoylprotein + 5,6,7,8-Tetrahydrofolate => Dihydrolipolprotein + 5,10-Methylenetetrahydrofolate + Ammonium in the cytosol. glycine cleavage complex (EC 2.1.2.10), encoded by ((HMPREF1090_RS13315 or HMPREF1090_RS11200) and (HMPREF1090_RS13310 or HMPREF1090_RS11205)) or (HMPREF1090_RS04005 or WP_002584179.1).
- Dihydrolipolprotein + NAD+ => H+ + Lipoylprotein + NADH in the cytosol. glycine-cleavage complex (EC 1.8.1.4), encoded by (HMPREF1090_RS10695 or HMPREF1090_RS13295 or HMPREF1090_RS11225) or (unknown gene and (HMPREF1090_RS13310 or HMPREF1090_RS11205)) or ((HMPREF1090_RS11205 or HMPREF1090_RS13310) and (HMPREF1090_RS11215 or HMPREF1090_RS13300) and (HMPREF1090_RS13305 or HMPREF1090_RS11210)).
- L-threonine <=> Acetaldehyde + Glycine in the cytosol. Threonine Aldolase (EC 4.1.2.5), encoded by 999408.3.2688.peg or 999408.3.3095.peg or 999408.3.3399.peg.
- H+ + 3-hydroxypyruvate + NADH <=> D-glycerate + NAD+ in the cytosol. glycerate dehydrogenase (EC 1.1.1.29), encoded by HMPREF1090_RS01845 or HMPREF1090_RS01845 or (WP_002593232.1 or WP_002583900.1) or HMPREF1090_RS01845.
- H+ + 3-hydroxypyruvate + NADPH <=> D-glycerate + NADP+ in the cytosol. Glycerate dehydrogenase (NADP) (EC 1.1.1.79, 1.1.1.81), encoded by HMPREF1090_RS01845 or HMPREF1090_RS01845.
- L-homoserine + NAD+ <=> L-Aspartate 4-semialdehyde + H+ + NADH in the cytosol. homoserine dehydrogenase (NADH) (EC 1.1.1.3), encoded by 999408.3.4215.peg or 999408.3.5691.peg.
- L-homoserine + NADP+ <=> L-Aspartate 4-semialdehyde + H+ + NADPH in the cytosol. homoserine dehydrogenase (NADPH) (EC 1.1.1.3), encoded by 999408.3.4215.peg or 999408.3.5691.peg.
- 3-Phospho-D-glycerate + NAD+ <=> 3-phosphonatooxypyruvate(3-) + H+ + NADH in the cytosol. 3-Phospho-D-glycerateNAD+ 2-oxidoreductase (EC 1.1.1.95), encoded by 999408.3.1023.peg or 999408.3.111.peg or 999408.3.268.peg or 999408.3.978.peg.
- 3-phosphonatooxypyruvate(3-) + L-glutamate => 2-Oxoglutarate + O-Phospho-L-serine in the cytosol. Phosphoserine Transaminase (EC 2.6.1.52), encoded by 999408.3.110_2.peg.
- H2O + O-phosphonato-L-homoserine(2-) => phosphate + L-threonine in the cytosol. Threonine Synthase (EC 4.2.3.1), encoded by 999408.3.4369.peg.
- L-threonine => 2-Oxobutanoate + Ammonium in the cytosol. L-Threonine Deaminase (EC 4.3.1.19), encoded by 999408.3.2158_1.peg or 999408.3.3538_1.peg or 999408.3.4591_1.peg.

Genes: HMPREF1090_RS17930, WP_002584024.1, 999408.3.2246_2.peg, 999408.3.15.peg, 999408.3.1960.peg, HMPREF1090_RS27255, HMPREF1090_RS04240, HMPREF1090_RS24760, HMPREF1090_RS28850, WP_002583250.1, HMPREF1090_RS15075, HMPREF1090_RS22810, HMPREF1090_RS14840, HMPREF1090_RS15080, HMPREF1090_RS19120, HMPREF1090_RS01425, HMPREF1090_RS13300, HMPREF1090_RS11215, HMPREF1090_RS13305, HMPREF1090_RS11210, HMPREF1090_RS13315, HMPREF1090_RS11200, HMPREF1090_RS13310, HMPREF1090_RS11205, HMPREF1090_RS04005, WP_002584179.1, HMPREF1090_RS10695, HMPREF1090_RS13295, HMPREF1090_RS11225, 999408.3.228.peg, 999408.3.5196.peg, 999408.3.5568.peg, HMPREF1090_RS01845, WP_002593232.1, WP_002583900.1, 999408.3.4215.peg, 999408.3.5691.peg, 999408.3.1023.peg, 999408.3.111.peg, 999408.3.268.peg, 999408.3.978.peg, 999408.3.110_2.peg, 999408.3.2688.peg, 999408.3.3095.peg, 999408.3.3399.peg, 999408.3.2158_1.peg, 999408.3.3538_1.peg, 999408.3.4591_1.peg, 999408.3.4369.peg